AGORA2 Staphylococcus aureus M0306, a genome-scale metabolic model of Staphylococcus aureus M0306: subsystems with one or two reactions

Polycyclic aromatic hydrocarbon degradation
1. Salicylate hydroxylase (EC 1.14.13.1)
   1-Hydroxy-2-naphthoate + 2 proton + Nicotinamide adenine dinucleotide - reduced + O2 => 1,2-Naphthalenediol + Carbon dioxide + Water + Nicotinamide adenine dinucleotide  (cytosol)
   Genes: UGQ_RS15395
2. salicylate,NADH:oxygen oxidoreductase (1-hydroxylating, decarboxylating), EC 1.14.13.1
   proton + Nicotinamide adenine dinucleotide - reduced + O2 + Salicylic acid, o-Hydroxybenzoic acid => Catechol + Carbon dioxide + Water + Nicotinamide adenine dinucleotide  (cytosol)
   Genes: UGQ_RS15395

Benzoate degradation
1. 4-oxalocrotonate tautomerase, EC 5.3.2.6
   2-Hydroxymuconate <=> 4-Oxalocrotonate  (cytosol)
   Genes: UGQ_RS10735

Vitamin B6 metabolism
1. 4-Hydroxy-L-threonine synthase, EC 4.2.3.1
   Water + O-Phospho-4-hydroxy-L-threonine => 4-Hydroxy-L-threonine + hydrogenphosphate  (cytosol)
   Genes: UGQ_RS10575
2. Pyridoxine biosynthesis glutamine amidotransferase, EC 2.4.2.-
   Glyceraldehyde 3-phosphate + L-glutamine + D-ribulose 5-phosphate(2-) => L-glutamate + 3 Water + proton + hydrogenphosphate + Pyridoxal 5-phosphate  (cytosol)
   Genes: UGQ_RS06295 or UGQ_RS06290

Aminobenzoate degradation
1. 4-Nitrophenyl phosphate phosphohydrolase, EC 3.1.3.1, 3.1.3.2, 3.1.3.41
   4-nitrophenyl phosphate(2-) + Water => proton + hydrogenphosphate + 4-Hydroxynitrobenzene, p-Nitrophenol  (cytosol)
   Genes: UGQ_RS16975
2. Acylamide aminohydrolase, EC 3.5.1.4
   Benzamide + Water => benzoate + Ammonium  (cytosol)
   Genes: UGQ_RS14050

Methane metabolism
1. D-arabino-3-Hexulose 6-phosphate formaldehyde-lyase, EC 4.1.2.43
   formaldehyde + D-ribulose 5-phosphate(2-) <=> D-arabino-6-Phospho-hex-3-ulose  (cytosol)
   Genes: UGQ_RS06545
2. 6-phospho-3-hexuloisomerase, EC 5.3.1.27
   D-arabino-6-Phospho-hex-3-ulose <=> D-Fructose 6-phosphate  (cytosol)
   Genes: UGQ_RS06550

Oxidative phosphorylation
1. Cytochrome Cbb3 oxidase (Ubiquinol), EC 1.10.3.10
   4 proton [cytosol] + 0.5 O2 [cytosol] + Ubiquinol-8 [cytosol] => Water [cytosol] + 4 proton [extracellular space] + Ubiquinone-8 [cytosol]
   Genes: 1158521.3.1032_10.peg or 1158521.3.1033_9.peg or 1158521.3.1034_11.peg or 1158521.3.1035_12.peg
2. Inorganic Diphosphatase, EC 3.6.1.1
   Water + Diphosphate => proton + 2 hydrogenphosphate  (cytosol)
   Genes: UGQ_RS13610

tRNA Charging
1. glutamyl-tRNA reductase, EC 1.2.1.70
   L-Glutamyl-tRNA(Glu) + proton + Nicotinamide adenine dinucleotide phosphate - reduced => L-Glutamate 1-semialdehyde + Nicotinamide adenine dinucleotide phosphate + tRNA (Glu)  (cytosol)
   Genes: UGQ_RS12225
2. Glutamyl-tRNA synthetase, EC 6.1.1.17
   ATP + L-glutamate + tRNA (Glu) => AMP + L-Glutamyl-tRNA(Glu) + Diphosphate  (cytosol)
   Genes: UGQ_RS06335

Miscellaneous
1. Carboxylic Acid Dissociation, EC 4.2.1.1
   Carbon dioxide + Water <=> proton + Bicarbonate  (cytosol)

Selenoamino acid metabolism
1. Cystathionine Gamma-Lyase, EC 4.4.1.1
   Water + selenomethionine <=> 2-Oxobutanoate + Methaneselenol + Ammonium  (cytosol)
   Genes: 1158521.3.376.peg

Biosynthesis of siderophore group nonribosomal peptides
1. isochorismatase, EC 3.3.2.1
   Water + Isochorismate => 2,3-Dihydro-2,3-dihydroxybenzoate + Pyruvate  (cytosol)
   Genes: UGQ_RS17065

Nitrogen metabolism
1. nitric oxide dioxygenase, EC 1.14.12.17
   Nicotinamide adenine dinucleotide - reduced + 2 Nitric oxide + 2 O2 => proton + Nicotinamide adenine dinucleotide + 2 Nitrate  (cytosol)
   Genes: 1158521.3.180_88.peg
2. nitric oxide dioxygenase, EC 1.14.12.17
   Nicotinamide adenine dinucleotide phosphate - reduced + 2 Nitric oxide + 2 O2 => proton + Nicotinamide adenine dinucleotide phosphate + 2 Nitrate  (cytosol)
   Genes: 1158521.3.180_88.peg

Lipoate metabolism
1. RE1944, EC 2.3.1.65
   ATP + Lipoate <=> lipoyl-AMP(1-) + Diphosphate  (cytosol)
   Genes: UGQ_RS05440 or UGQ_RS09075

Sulfur metabolism
1. sulfite reductase (NADPH2), EC 1.8.1.2
   5 proton + 3 Nicotinamide adenine dinucleotide phosphate - reduced + Sulfite => 3 Water + Hydrogen sulfide + 3 Nicotinamide adenine dinucleotide phosphate  (cytosol)
   Genes: 1158521.3.2567_15.peg
2. Thioredoxin reductase (EC 1.8.1.9)
   proton + Nicotinamide adenine dinucleotide phosphate - reduced + Oxidized thioredoxin <=> Nicotinamide adenine dinucleotide phosphate + Reduced thioredoxin  (cytosol)
   Genes: UGQ_RS07485 or UGQ_RS11295 or UGQ_RS15730

Others
1. Peptide-methionine thioredoxin-disulfide S-oxidoreductase
   Water + Peptide-L-methionine + Oxidized thioredoxin <=> Peptide-L-methionine (R)-S-oxide + Reduced thioredoxin  (cytosol)
   Genes: UGQ_RS11030